Cardiolipin Biosynthesis CL(15:0/20:0/i-21:0/25:0) (SMP0222194, PW223887)

Organism: Homo sapiens
Category: Metabolite Pathway / Metabolic

Summary:
Cardiolipin (CL) is an important component of the inner mitochondrial membrane where it constitutes about 20% of the total lipid composition. It is essential for the optimal function of numerous enzymes that are involved in mitochondrial energy metabolism (Wikipedia). Cardiolipin biosynthesis occurs mainly in the mitochondria, but there also exists an alternative synthesis route for CDP-diacylglycerol that takes place in the endoplasmic reticulum. This second route may supplement this pathway. All membrane-localized enzymes are coloured dark green in the image. First, dihydroxyacetone phosphate (or glycerone phosphate) from glycolysis is used by the cytosolic enzyme glycerol-3-phosphate dehydrogenase [NAD(+)] to synthesize sn-glycerol 3-phosphate. Second, the mitochondrial outer membrane enzyme glycerol-3-phosphate acyltransferase esterifies an acyl-group to the sn-1 position of sn-glycerol 3-phosphate to form 1-acyl-sn-glycerol 3-phosphate (lysophosphatidic acid or LPA). Third, the enzyme 1-acyl-sn-glycerol-3-phosphate acyltransferase converts LPA into phosphatidic acid (PA or 1,2-diacyl-sn-glycerol 3-phosphate) by esterifying an acyl-group to the sn-2 position of the glycerol backbone. PA is then transferred to the inner mitochondrial membrane to continue cardiolipin synthesis. Fourth, magnesium-dependent phosphatidate cytidylyltransferase catalyzes the conversion of PA into CDP-diacylglycerol. Fifth, CDP-diacylglycerol--glycerol-3-phosphate 3-phosphatidyltransferase synthesizes phosphatidylglycerophosphate (PGP). Sixth, phosphatidylglycerophosphatase and protein-tyrosine phosphatase dephosphorylates PGP to form phosphatidylglycerol (PG). Last, cardiolipin synthase catalyzes the synthesis of cardiolipin by transferring a phosphatidyl group from a second CDP-diacylglycerol to PG. It requires a divalent metal cation cofactor.

Reactions among these elements:
1. Dihydroxyacetone phosphate + NADH => Glycerol 3-phosphate + NAD; catalysed by Glycerol-3-phosphate dehydrogenase [NAD(+)], cytoplasmic (GPD1)
2. CDP-DG(15:0/15:0) + Glycerol 3-phosphate => PGP(15:0/15:0) + Cytidine monophosphate; catalysed by CDP-diacylglycerol--glycerol-3-phosphate 3-phosphatidyltransferase, mitochondrial

Proteins:
Glycerol-3-phosphate dehydrogenase [NAD(+)], cytoplasmic (GPD1, P21695); 1-Acyl-sn-glycerol-3-phosphate acyltransferase epsilon (AGPAT5, Q9NUQ2); Phosphatidate cytidylyltransferase 2 (CDS2, O95674); CDP-diacylglycerol--glycerol-3-phosphate 3-phosphatidyltransferase, mitochondrial (PGS1, Q32NB8); Phosphatidylglycerophosphatase and protein-tyrosine phosphatase 1 (PTPMT1, Q8WUK0); Cardiolipin synthase (CRLS1, Q9UJA2); Glycerol-3-phosphate acyltransferase

Genes in the diagram:
GPAM

Metabolites:
CDP-DG(15:0/15:0); Coenzyme A; Cytidine monophosphate; Cytidine triphosphate; Dihydroxyacetone phosphate; Glycerol 3-phosphate; Hydrogen Ion; LysoPA(15:0/0:0); NAD; NADH; Oleoyl-CoA; PA(15:0/15:0); PG(16:0/16:0); PGP(15:0/15:0); Phosphate; Pyrophosphate; Tetradecanoyl-CoA ; Water

References:
PMID 16678169, PMID 21173190, PMID 22409430, PMID 16460752, PMID 24549054, PMID 7772607, PMID 14702039, PMID 17974005